nitratereductionII(assimilatory), glutaminebiosynthesis, ammoniaassimilationcycleII, nitratereductionVI(assimilatory) in an organism or community that the file does not name
Subsystem of PlantCoreMetabolism v2.0.0 (ljs1002/A-role-for-fermentation-in-aerobic-conditions-as-revealed-by-computational-analysis), a genome-scale metabolic model of an organism or community that the file does not name. It holds 3 reactions.

reaction | equation | compartment | EC | gene rule | PMID
GLUTAMINESYN-RXN:Glutamate--ammonia ligase | 0.35 aATP + L-Glutamate + NH3 + 0.65 ATP -> L-Glutamine + 0.3 aPi + 0.55 H+ + 0.7 Pi + 0.5 ADP + 0.5 aADP | cytoplasm | 6.3.1.2 | - | -
GLUTAMINESYN-RXN:Glutamate--ammonia ligase | 0.1 aATP + L-Glutamate + 0.9 ATP + NH3 -> 0.9 H+ + 0.2 aADP + 0.8 ADP + L-Glutamine + Pi | mitochondrion | 6.3.1.2 | - | -
GLUTAMINESYN-RXN:Glutamate--ammonia ligase | NH3 + 0.1 aATP + L-Glutamate + 0.9 ATP -> L-Glutamine + 0.2 aADP + 0.8 ADP + 0.9 H+ + Pi | plastid | 6.3.1.2 | - | -